One subsystem of AGORA2 Escherichia coli P0302293 8, a genome-scale metabolic model of Escherichia coli P0302293 8, version 2.01: 23 reactions and 17 genes.

- 2 ATP + L-glutamine + Water + Bicarbonate -> 2 ADP + Carbamoyl phosphate + L-glutamate + 2 proton + hydrogenphosphate in the cytosol. Carbamoyl-Phosphate Synthase (Glutamine-Hydrolysing) (EC 6.3.5.5), encoded by 1116077.3.265_4.peg or 1116077.3.266_1.peg. Rhea 18636; KEGG R00575; MetaNetX MNXR96485.
- L-aspartate + Carbamoyl phosphate -> N-Carbamoyl-L-aspartate + proton + hydrogenphosphate in the cytosol. aspartate carbamoyltransferase (EC 2.1.3.2), encoded by 1116077.3.4907_5.peg. Rhea 20016; KEGG R01397; MetaNetX MNXR96080.
- (S)-dihydroorotate + Water <-> N-Carbamoyl-L-aspartate + proton in the cytosol. Dihydroorotase (EC 3.5.2.3), encoded by 1116077.3.1373_6.peg. Rhea 24299; KEGG R01993; MetaNetX MNXR97428.
- ATP + L-glutamine + Water + UTP -> ADP + CTP + L-glutamate + 2 proton + hydrogenphosphate in the cytosol. CTP Synthase (Glutamine) (EC 6.3.4.2), encoded by 1116077.3.3282_19.peg. Rhea 26429; KEGG R00573; MetaNetX MNXR96945.
- (S)-dihydroorotate + Ubiquinone-8 -> Orotate + Ubiquinol-8 in the cytosol. dihydoorotic acid dehydrogenase (quinone8) (EC 1.3.5.2), encoded by 1116077.3.1258_7.peg. MetaNetX MNXR68704.
- Orotate + 5-Phospho-alpha-D-ribose 1-diphosphate -> Orotidine 5-phosphate + Diphosphate in the cytosol. Orotidine-5-phosphate pyrophosphate phosphoribosyltransferase (EC 2.4.2.10), encoded by 1116077.3.4277_13.peg. MetaNetX MNXR69599.
- proton + Orotidine 5-phosphate -> Carbon dioxide + UMP in the cytosol. Orotidine-5-Phosphate Decarboxylase (EC 4.1.1.23), encoded by 1116077.3.1665_14.peg. Rhea 11599; KEGG R00965; MetaNetX MNXR102190.
- (S)-dihydroorotate + Menaquinone 8 -> Menaquinol 8 + Orotate in the cytosol. dihydroorotic acid (menaquinone-8) (EC 1.3.5.2), encoded by 1116077.3.1258_7.peg. MetaNetX MNXR26702.
- ATP + Uridine -> ADP + proton + UMP in the cytosol. Uridine Kinase (ATP:Uridine) (EC 2.7.1.213, 2.7.1.48), encoded by ECP03022938_RS12290. KEGG R00964; MetaNetX MNXR105162.
- Cytidine + dCTP -> CMP + dCDP + proton in the cytosol. cytidine kinase (dCTP:Cytidine) (EC 2.7.1.48), encoded by ECP03022938_RS12290. MetaNetX MNXR73903.
- Cytidine + dUTP -> CMP + dUDP + proton in the cytosol. cytidine kinase (dUTP:Cytidine) (EC 2.7.1.48), encoded by ECP03022938_RS12290. MetaNetX MNXR73904.
- Cytidine + dATP -> CMP + dADP + proton in the cytosol. cytidine kinase (dATP:Cytidine) (EC 2.7.1.48), encoded by ECP03022938_RS12290. MetaNetX MNXR59265.
- Cytidine + dGTP -> CMP + dGDP + proton in the cytosol. cytidine kinase (dGTP:Cytidine) (EC 2.7.1.48), encoded by ECP03022938_RS12290. MetaNetX MNXR73843.
- Cytidine + dTTP -> CMP + dTDP + proton in the cytosol. cytidine kinase (dTTP:Cytidine) (EC 2.7.1.48), encoded by ECP03022938_RS12290. MetaNetX MNXR73844.
- GTP + Uridine -> GDP + proton + UMP in the cytosol. uridine kinase (GTP:Uridine) (EC 2.7.1.48), encoded by ECP03022938_RS12290. KEGG R00968; MetaNetX MNXR105163.
- ITP(3-) + Uridine -> proton + IDP(3-) + UMP in the cytosol. uridine kinase (ITP:Uridine) (EC 2.7.1.48), encoded by ECP03022938_RS12290. KEGG R00970; MetaNetX MNXR105164.
- Uridine + UTP -> proton + UDP + UMP in the cytosol. uridine kinase (UTP:Uridine) (EC 2.7.1.48), encoded by ECP03022938_RS12290. MetaNetX MNXR73712.
- dCTP + Uridine -> dCDP + proton + UMP in the cytosol. uridine kinase (dCTP:Uridine) (EC 2.7.1.48), encoded by ECP03022938_RS12290. MetaNetX MNXR73895.
- dUTP + Uridine -> dUDP + proton + UMP in the cytosol. uridine kinase (dUTP:Uridine) (EC 2.7.1.48), encoded by ECP03022938_RS12290. MetaNetX MNXR73896.
- dATP + Uridine -> dADP + proton + UMP in the cytosol. uridine kinase (dATP:Uridine) (EC 2.7.1.48), encoded by ECP03022938_RS12290. MetaNetX MNXR59266.
- dGTP + Uridine -> dGDP + proton + UMP in the cytosol. uridine kinase (dGTP:Uridine) (EC 2.7.1.48), encoded by ECP03022938_RS12290. MetaNetX MNXR73814.
- dTTP + Uridine -> dTDP + proton + UMP in the cytosol. uridine kinase (dTTP:Uridine) (EC 2.7.1.48), encoded by ECP03022938_RS12290. MetaNetX MNXR73845.
- alpha-D-Ribose 5-phosphate + uracil <-> Water + Pseudouridine 5-phosphate in the cytosol. yUMP synthetase (EC 4.2.1.70), encoded by (ECP03022938_RS06550 and ECP03022938_RS11165) or (ECP03022938_RS22500 and ECP03022938_RS11765 and ECP03022938_RS16270 and ECP03022938_RS09510 and ECP03022938_RS16815 and ECP03022938_RS17365). MetaNetX MNXR70083.

Genes: 1116077.3.4907_5.peg, 1116077.3.265_4.peg, 1116077.3.266_1.peg, 1116077.3.3282_19.peg, 1116077.3.1258_7.peg, 1116077.3.1373_6.peg, 1116077.3.1665_14.peg, 1116077.3.4277_13.peg, ECP03022938_RS12290, ECP03022938_RS06550, ECP03022938_RS11165, ECP03022938_RS22500, ECP03022938_RS11765, ECP03022938_RS16270, ECP03022938_RS09510, ECP03022938_RS16815, ECP03022938_RS17365

Subsystem: Pyrimidine synthesis